One subsystem of Mada85 (Talon-Jost/SynCom), a genome-scale metabolic model of an organism or community that the file does not name: 17 reactions and 4 genes.

reaction | equation | compartment | EC | gene rule | PMID
Ethanol:NAD+ oxidoreductase | NAD + Ethanol <=> H+ + NADH + Acetaldehyde | cytosol | 1.1.1.1 | gnl_DSMZ_unitig_0_quiver_consensus_2972140_2971001 | -
Glycerol:NAD+ oxidoreductase | NAD + Glycerol <=> H+ + NADH + D-Glyceraldehyde | cytosol | 1.1.1.21, 1.1.1.139 | gnl_DSMZ_unitig_0_quiver_consensus_2972140_2971001 or gnl_DSMZ_unitig_0_quiver_consensus_3103275_3102448 or gnl_DSMZ_unitig_0_quiver_consensus_3231170_3232030 | -
Retinol:NAD+ oxidoreductase | NAD + Retinol <=> H+ + NADH + Retinal | cytosol | 1.1.1.1 | gnl_DSMZ_unitig_0_quiver_consensus_2972140_2971001 | -
Propane-1,3-diol:NAD+ 1-oxidoreductase | H+ + NADH + Propanal <=> NAD + Optal | cytosol | 1.1.1.202 | gnl_DSMZ_unitig_0_quiver_consensus_2963913_2965154 or gnl_DSMZ_unitig_0_quiver_consensus_2972140_2971001 | -
Phenylethylalcohol:NAD+ oxidoreductase | NAD + 2-phenylethanol <=> H+ + NADH + alpha-Tolualdehyde | cytosol | 1.1.1.1 | gnl_DSMZ_unitig_0_quiver_consensus_2972140_2971001 | -
4-Hydroxyphenylethanol:NAD+ oxidoreductase | NAD + Tyrosol <=> H+ + NADH + 4-Hydroxyphenylacetaldehyde | cytosol | 1.1.1.1 | gnl_DSMZ_unitig_0_quiver_consensus_2972140_2971001 | -
rxn03282 | NAD + 5beta-Cholestane-3alpha,7alpha,26-triol <=> H+ + NADH + 3alpha,7alpha-Dihydroxy-5beta-cholestan-26-al | cytosol | 1.1.1.1 | gnl_DSMZ_unitig_0_quiver_consensus_2972140_2971001 | -
3,4-Dihydroxyphenylethyleneglycol:NAD+ oxidoreductase | NAD + 3,4-Dihydroxyphenylethyleneglycol <=> H+ + NADH + 3,4-Dihydroxymandelaldehyde | cytosol | 1.1.1.1 | gnl_DSMZ_unitig_0_quiver_consensus_2972140_2971001 | -
3-Methylbutanol:NAD(P) oxidoreductase | NAD + Isoamyl alcohol <=> H+ + NADH + 3-Methylbutanal | cytosol | 1.1.1.1 | gnl_DSMZ_unitig_0_quiver_consensus_2972140_2971001 | -
1-hydroxymethylnaphthalene:NAD+ oxidoreductase | NAD + 1-Naphthalenemethanol <=> H+ + NADH + 1-Naphthaldehyde | cytosol | 1.1.1.1 | gnl_DSMZ_unitig_0_quiver_consensus_2972140_2971001 | -
(2-naphthyl)methanol:NAD+ oxidoreductase | NAD + (2-Naphthyl)methanol <=> H+ + NADH + 2-Naphthaldehyde | cytosol | 1.1.1.1 | gnl_DSMZ_unitig_0_quiver_consensus_2972140_2971001 | -
Trichloroethanol:NAD+ oxidoreductase | H+ + NADH + Chloral hydrate => H2O + NAD + Trichloroethanol | cytosol | 1.1.1.1 | gnl_DSMZ_unitig_0_quiver_consensus_2972140_2971001 | -
alcophosphamide:NAD+ oxidoreductase | H+ + NADH + Aldophosphamide <=> NAD + Alcophosphamide | cytosol | 1.1.1.1 | gnl_DSMZ_unitig_0_quiver_consensus_2972140_2971001 | -
2-phenyl-1,3-propanediol monocarbamate:NAD+ oxidoreductase | NAD + 2-Phenyl-1,3-propanediol monocarbamate <=> H+ + NADH + 3-Carbamoyl-2-phenylpropionaldehyde | cytosol | 1.1.1.1 | gnl_DSMZ_unitig_0_quiver_consensus_2972140_2971001 | -
4-hydroxy-5-phenyltetrahydro-1,3-oxazin-2-one:NAD+ oxidoreductase | NAD + 4-Hydroxy-5-phenyltetrahydro-1,3-oxazin-2-one <=> H+ + NADH + 5-Phenyl-1,3-oxazinane-2,4-dione | cytosol | 1.1.1.1 | gnl_DSMZ_unitig_0_quiver_consensus_2972140_2971001 | -
trans-3-Chloro-2-propene-1-ol:NAD+ oxidoreductase | NAD + trans-3-Chloro-2-propene-1-ol <=> H+ + NADH + 3-Chloroallyl aldehyde | cytosol | 1.1.1.1 | gnl_DSMZ_unitig_0_quiver_consensus_2972140_2971001 | -
cis-3-Chloro-2-propene-1-ol:NAD+ oxidoreductase | NAD + cis-3-Chloro-2-propene-1-ol <=> H+ + NADH + cis-3-Chloroallyl aldehyde | cytosol | 1.1.1.1 | gnl_DSMZ_unitig_0_quiver_consensus_2972140_2971001 | -

Genes: gnl_DSMZ_unitig_0_quiver_consensus_2972140_2971001, gnl_DSMZ_unitig_0_quiver_consensus_3103275_3102448, gnl_DSMZ_unitig_0_quiver_consensus_3231170_3232030, gnl_DSMZ_unitig_0_quiver_consensus_2963913_2965154

Subsystem: ethanolamine utilization